AGORA2 Salmonella enterica subsp enterica serovar Montevideo str 414877: Transport, periplasmatic (part 1 of 6)
Organism: Salmonella enterica subsp enterica serovar Montevideo str 414877
1077 reactions.

- (S)-propane-1,2-diol [extracellular space] <=> (S)-propane-1,2-diol [periplasm]. (S)-propane-1,2-diol diffusion extracellular to periplasm, no gene assigned.
- (S)-propane-1,2-diol [periplasm] <=> (S)-propane-1,2-diol [cytosol]. S-Propane-1,2-diol facilitated transport, periplasmatic, no gene assigned.
- 1,5-Diaminopentane [extracellular space] <=> 1,5-Diaminopentane [periplasm]. 1,5-Diaminopentane diffusion extracellular to periplasm, no gene assigned.
- 1,5-Diaminopentane [cytosol] + H+ [periplasm] + L-lysine [periplasm] <=> 1,5-Diaminopentane [periplasm] + H+ [cytosol] + L-lysine [cytosol]. Lysine/Cadaverine antiporter, periplasmatic, no gene assigned.
- H+ [periplasm] + L-lysine [periplasm] <=> H+ [cytosol] + L-lysine [cytosol]. L-lysine reversible transport via proton symport, periplasmatic, no gene assigned.
- H+ [periplasm] + L-lysine [cytosol] => H+ [cytosol] + L-lysine [periplasm]. L-lysine transport out via proton antiport (cytoplasm to extracellular), periplasmatic, no gene assigned.
- L-lysine [extracellular space] <=> L-lysine [periplasm]. L-lysine diffusion extracellular to periplasm, no gene assigned.
- 1,5-Diaminopentane [cytosol] => 1,5-Diaminopentane [periplasm]. 1,5-Diaminopentane (cadaverine) export, periplasmatic, no gene assigned.
- 1-hydroxy S-ibuprofen-glucuronide [extracellular space] <=> 1-hydroxy S-ibuprofen-glucuronide [periplasm]. 1-hydroxy S-ibuprofen-glucuronide diffusion extracellular to periplasm, no gene assigned.
- 1-hydroxy S-ibuprofen-glucuronide [periplasm] + H+ [periplasm] => 1-hydroxy S-ibuprofen-glucuronide [cytosol] + H+ [cytosol]. Glucuronate transport in via proton symport (in),1-hydroxy S-ibuprofen-glucuronide, periplasmatic, no gene assigned.
- 1-hydroxy S-ibuprofen [cytosol] => 1-hydroxy S-ibuprofen [periplasm]. beta-glucuronidase reaction product export,1-hydroxy S-ibuprofen, periplasmatic, no gene assigned.
- 1-hydroxy S-ibuprofen [extracellular space] <=> 1-hydroxy S-ibuprofen [periplasm]. 1-hydroxy S-ibuprofen diffusion extracellular to periplasm, no gene assigned.
- 1-OH-midazolam-glucuronide [extracellular space] <=> 1-OH-midazolam-glucuronide [periplasm]. 1-OH-midazolam-glucuronide diffusion extracellular to periplasm, no gene assigned.
- 1-OH-midazolam-glucuronide [periplasm] + H+ [periplasm] => 1-OH-midazolam-glucuronide [cytosol] + H+ [cytosol]. Glucuronate transport in via proton symport 1-OH-midazolam-glucuronide, periplasmatic, no gene assigned.
- 1-OH-midazolam [cytosol] => 1-OH-midazolam [periplasm]. beta-glucuronidase reaction product export 1-OH-midazolam, periplasmatic, no gene assigned.
- 1-OH-midazolam [extracellular space] <=> 1-OH-midazolam [periplasm]. 1-OH-midazolam diffusion extracellular to periplasm, no gene assigned.
- 2-Dehydro-3-deoxy-D-gluconate [extracellular space] <=> 2-Dehydro-3-deoxy-D-gluconate [periplasm]. 2-Dehydro-3-deoxy-D-gluconate diffusion extracellular to periplasm, no gene assigned.
- 2-Dehydro-3-deoxy-D-gluconate [periplasm] + H+ [periplasm] <=> 2-Dehydro-3-deoxy-D-gluconate [cytosol] + H+ [cytosol]. 2-dehydro-3-deoxy-D-gluconate transport via proton symport, reversible, periplasmatic, no gene assigned.
- 2-Demethylmenaquinone 8 [extracellular space] <=> 2-Demethylmenaquinone 8 [periplasm]. 2-Demethylmenaquinone 8 diffusion extracellular to periplasm, no gene assigned.
- 2-Demethylmenaquinone 8 [periplasm] + ATP [cytosol] + H2O [cytosol] => 2-Demethylmenaquinone 8 [cytosol] + ADP [cytosol] + H+ [cytosol] + phosphate [cytosol]. 2-Demethylmenaquinone 8 uptake via ABC transporter, periplasmatic, no gene assigned.
- 2-hydroxy-atorvastatin-acyl-glucuronide [extracellular space] <=> 2-hydroxy-atorvastatin-acyl-glucuronide [periplasm]. 2-hydroxy-atorvastatin-acyl-glucuronide diffusion extracellular to periplasm, no gene assigned.
- 2-hydroxy-atorvastatin-acyl-glucuronide [periplasm] + H+ [periplasm] => 2-hydroxy-atorvastatin-acyl-glucuronide [cytosol] + H+ [cytosol]. Glucuronate transport in via proton symport 2-hydroxy-atorvastatin-acyl-glucuronide, periplasmatic, no gene assigned.
- 2-hydroxy-atorvastatin-acid / ortho-hydroxy-atorvastatin acid [cytosol] => 2-hydroxy-atorvastatin-acid / ortho-hydroxy-atorvastatin acid [periplasm]. beta-glucuronidase reaction product export 2-hydroxy-atorvastatin-acid / ortho-hydroxy-atorvastatin acid, periplasmatic, no gene assigned.
- 2-hydroxy-atorvastatin-acid / ortho-hydroxy-atorvastatin acid [extracellular space] <=> 2-hydroxy-atorvastatin-acid / ortho-hydroxy-atorvastatin acid [periplasm]. 2-hydroxy-atorvastatin-acid / ortho-hydroxy-atorvastatin acid diffusion extracellular to periplasm, no gene assigned.
- 2-hydroxy-atorvastatin-lactone-glucuronide [extracellular space] <=> 2-hydroxy-atorvastatin-lactone-glucuronide [periplasm]. 2-hydroxy-atorvastatin-lactone-glucuronide diffusion extracellular to periplasm, no gene assigned.
- 2-hydroxy-atorvastatin-lactone-glucuronide [periplasm] + H+ [periplasm] => 2-hydroxy-atorvastatin-lactone-glucuronide [cytosol] + H+ [cytosol]. Glucuronate transport in via proton symport 2-hydroxy-atorvastatin-lactone-glucuronide, periplasmatic, no gene assigned.
- 2-hydroxy-atorvastatin-lactone / ortho-hydroxy-atorvastatin lactone [cytosol] => 2-hydroxy-atorvastatin-lactone / ortho-hydroxy-atorvastatin lactone [periplasm]. beta-glucuronidase reaction product export 2-hydroxy-atorvastatin-lactone / ortho-hydroxy-atorvastatin lactone, periplasmatic, no gene assigned.
- 2-hydroxy-atorvastatin-lactone / ortho-hydroxy-atorvastatin lactone [extracellular space] <=> 2-hydroxy-atorvastatin-lactone / ortho-hydroxy-atorvastatin lactone [periplasm]. 2-hydroxy-atorvastatin-lactone / ortho-hydroxy-atorvastatin lactone diffusion extracellular to periplasm, no gene assigned.
- 2-hydroxy S-ibuprofen-glucuronide [extracellular space] <=> 2-hydroxy S-ibuprofen-glucuronide [periplasm]. 2-hydroxy S-ibuprofen-glucuronide diffusion extracellular to periplasm, no gene assigned.
- 2-hydroxy S-ibuprofen-glucuronide [periplasm] + H+ [periplasm] => 2-hydroxy S-ibuprofen-glucuronide [cytosol] + H+ [cytosol]. Glucuronate transport in via proton symport (in),2-hydroxy S-ibuprofen-glucuronide, periplasmatic, no gene assigned.
- 2-hydroxy-S-ibuprofen [cytosol] => 2-hydroxy-S-ibuprofen [periplasm]. beta-glucuronidase reaction product export,2-hydroxy-S-ibuprofen, periplasmatic, no gene assigned.
- 2-hydroxy-S-ibuprofen [extracellular space] <=> 2-hydroxy-S-ibuprofen [periplasm]. 2-hydroxy-S-ibuprofen diffusion extracellular to periplasm, no gene assigned.
- 2-Hydroxy Carbamazepine Glucuronide [extracellular space] <=> 2-Hydroxy Carbamazepine Glucuronide [periplasm]. 2-Hydroxy Carbamazepine Glucuronide diffusion extracellular to periplasm, no gene assigned.
- 2-Hydroxy Carbamazepine Glucuronide [periplasm] + H+ [periplasm] => 2-Hydroxy Carbamazepine Glucuronide [cytosol] + H+ [cytosol]. Glucuronate transport in via proton symport 2-Hydroxy Carbamazepine Glucuronide, periplasmatic, no gene assigned.
- 2-Hydroxycarbamazepine [cytosol] => 2-Hydroxycarbamazepine [periplasm]. beta-glucuronidase reaction product export 2-Hydroxycarbamazepine, periplasmatic, no gene assigned.
- 2-Hydroxycarbamazepine [extracellular space] <=> 2-Hydroxycarbamazepine [periplasm]. 2-Hydroxycarbamazepine diffusion extracellular to periplasm, no gene assigned.
- 2-Hydroxymetronidazole Glucuronide [extracellular space] <=> 2-Hydroxymetronidazole Glucuronide [periplasm]. 2-Hydroxymetronidazole Glucuronide diffusion extracellular to periplasm, no gene assigned.
- 2-Hydroxymetronidazole Glucuronide [periplasm] + H+ [periplasm] => 2-Hydroxymetronidazole Glucuronide [cytosol] + H+ [cytosol]. Glucuronate transport in via proton symport 2-Hydroxymetronidazole Glucuronide, periplasmatic, no gene assigned.
- 2-Hydroxymetronidazole [cytosol] => 2-Hydroxymetronidazole [periplasm]. beta-glucuronidase reaction product export 2-Hydroxymetronidazole, periplasmatic, no gene assigned.
- 2-Hydroxymetronidazole [extracellular space] <=> 2-Hydroxymetronidazole [periplasm]. 2-Hydroxymetronidazole diffusion extracellular to periplasm, no gene assigned.
- (3,4-dihydroxyphenyl)acetate [extracellular space] <=> (3,4-dihydroxyphenyl)acetate [periplasm]. (3,4-dihydroxyphenyl)acetate diffusion extracellular to periplasm, no gene assigned.
- (3,4-dihydroxyphenyl)acetate [periplasm] + H+ [periplasm] <=> (3,4-dihydroxyphenyl)acetate [cytosol] + H+ [cytosol]. (3,4-dihydroxyphenyl)acetate transport in via proton symport reversible, periplasmatic, no gene assigned.
- L-dopa [extracellular space] <=> L-dopa [periplasm]. L-dopa diffusion extracellular to periplasm, no gene assigned.
- L-dopa [periplasm] + Dopamine [cytosol] <=> L-dopa [cytosol] + Dopamine [periplasm]. L-Dopa/Dopamine antiport, periplasmatic, no gene assigned.
- Dopamine [extracellular space] <=> Dopamine [periplasm]. Dopamine diffusion extracellular to periplasm, no gene assigned.
- 3-hydroxy S-ibuprofen-glucuronide [extracellular space] <=> 3-hydroxy S-ibuprofen-glucuronide [periplasm]. 3-hydroxy S-ibuprofen-glucuronide diffusion extracellular to periplasm, no gene assigned.
- 3-hydroxy S-ibuprofen-glucuronide [periplasm] + H+ [periplasm] => 3-hydroxy S-ibuprofen-glucuronide [cytosol] + H+ [cytosol]. Glucuronate transport in via proton symport (in),3-hydroxy S-ibuprofen-glucuronide, periplasmatic, no gene assigned.
- 3-hydroxy S-ibuprofen [cytosol] => 3-hydroxy S-ibuprofen [periplasm]. beta-glucuronidase reaction product export,3-hydroxy S-ibuprofen, periplasmatic, no gene assigned.
- 3-hydroxy S-ibuprofen [extracellular space] <=> 3-hydroxy S-ibuprofen [periplasm]. 3-hydroxy S-ibuprofen diffusion extracellular to periplasm, no gene assigned.
- 3-Hydroxyphenylacetate [extracellular space] <=> 3-Hydroxyphenylacetate [periplasm]. 3-Hydroxyphenylacetate diffusion extracellular to periplasm, no gene assigned.
- 3-Hydroxyphenylacetate [periplasm] + H+ [periplasm] <=> 3-Hydroxyphenylacetate [cytosol] + H+ [cytosol]. 3-Hydroxyphenylacetate transport in via proton symport reversible, periplasmatic, no gene assigned.
- 3-methoxy-acetaminophen [cytosol] => 3-methoxy-acetaminophen [periplasm]. beta-glucuronidase reaction product export 3-methoxy-acetaminophen, periplasmatic, no gene assigned.
- 3-methoxy-acetaminophen [extracellular space] <=> 3-methoxy-acetaminophen [periplasm]. 3-methoxy-acetaminophen diffusion extracellular to periplasm, no gene assigned.
- 3-Hydroxy Carbamazepine Glucuronide [extracellular space] <=> 3-Hydroxy Carbamazepine Glucuronide [periplasm]. 3-Hydroxy Carbamazepine Glucuronide diffusion extracellular to periplasm, no gene assigned.
- 3-Hydroxy Carbamazepine Glucuronide [periplasm] + H+ [periplasm] => 3-Hydroxy Carbamazepine Glucuronide [cytosol] + H+ [cytosol]. Glucuronate transport in via proton symport 3-Hydroxy Carbamazepine Glucuronide, periplasmatic, no gene assigned.
- 3-Hydroxycarbamazepine [cytosol] => 3-Hydroxycarbamazepine [periplasm]. beta-glucuronidase reaction product export 3-Hydroxycarbamazepine, periplasmatic, no gene assigned.
- 3-Hydroxycarbamazepine [extracellular space] <=> 3-Hydroxycarbamazepine [periplasm]. 3-Hydroxycarbamazepine diffusion extracellular to periplasm, no gene assigned.
- 3-Hydroxydesloratadine Glucuronide [extracellular space] <=> 3-Hydroxydesloratadine Glucuronide [periplasm]. 3-Hydroxydesloratadine Glucuronide diffusion extracellular to periplasm, no gene assigned.
- 3-Hydroxydesloratadine Glucuronide [periplasm] + H+ [periplasm] => 3-Hydroxydesloratadine Glucuronide [cytosol] + H+ [cytosol]. Glucuronate transport in via proton symport 3-Hydroxydesloratadine Glucuronide, periplasmatic, no gene assigned.
- 3-Hydroxydesloratadine [cytosol] => 3-Hydroxydesloratadine [periplasm]. beta-glucuronidase reaction product export 3-Hydroxydesloratadine, periplasmatic, no gene assigned.
- 3-Hydroxydesloratadine [extracellular space] <=> 3-Hydroxydesloratadine [periplasm]. 3-Hydroxydesloratadine diffusion extracellular to periplasm, no gene assigned.
- 3-Hydroxy N-Desethylamiodarone Glucuronide (3-Hydroxy_MDEA_Glc) (M15) [extracellular space] <=> 3-Hydroxy N-Desethylamiodarone Glucuronide (3-Hydroxy_MDEA_Glc) (M15) [periplasm]. 3-Hydroxy N-Desethylamiodarone Glucuronide (3-Hydroxy_MDEA_Glc) (M15) diffusion extracellular to periplasm, no gene assigned.
- 3-Hydroxy N-Desethylamiodarone Glucuronide (3-Hydroxy_MDEA_Glc) (M15) [periplasm] + H+ [periplasm] => 3-Hydroxy N-Desethylamiodarone Glucuronide (3-Hydroxy_MDEA_Glc) (M15) [cytosol] + H+ [cytosol]. Glucuronate transport in via proton symport 3-Hydroxy N-Desethylamiodarone Glucuronide (3-Hydroxy_MDEA_Glc) (M15), periplasmatic, no gene assigned.
- 3-Hydroxy N-Desethylamiodarone (3-Hydroxy_MDEA) (M8) [cytosol] => 3-Hydroxy N-Desethylamiodarone (3-Hydroxy_MDEA) (M8) [periplasm]. beta-glucuronidase reaction product export 3-Hydroxy N-Desethylamiodarone (3-Hydroxy_MDEA) (M8), periplasmatic, no gene assigned.
- 3-Hydroxy N-Desethylamiodarone (3-Hydroxy_MDEA) (M8) [extracellular space] <=> 3-Hydroxy N-Desethylamiodarone (3-Hydroxy_MDEA) (M8) [periplasm]. 3-Hydroxy N-Desethylamiodarone (3-Hydroxy_MDEA) (M8) diffusion extracellular to periplasm, no gene assigned.
- 3-Hydroxymorphinan O-Glucuronide [extracellular space] <=> 3-Hydroxymorphinan O-Glucuronide [periplasm]. 3-Hydroxymorphinan O-Glucuronide diffusion extracellular to periplasm, no gene assigned.
- 3-Hydroxymorphinan O-Glucuronide [periplasm] + H+ [periplasm] => 3-Hydroxymorphinan O-Glucuronide [cytosol] + H+ [cytosol]. Glucuronate transport in via proton symport 3-Hydroxymorphinan O-Glucuronide, periplasmatic, no gene assigned.
- 3-Hydroxymorphinan [cytosol] => 3-Hydroxymorphinan [periplasm]. beta-glucuronidase reaction product export 3-Hydroxymorphinan, periplasmatic, no gene assigned.
- 3-Hydroxymorphinan [extracellular space] <=> 3-Hydroxymorphinan [periplasm]. 3-Hydroxymorphinan diffusion extracellular to periplasm, no gene assigned.
- 4-Aminobutanoate [extracellular space] <=> 4-Aminobutanoate [periplasm]. 4-Aminobutanoate diffusion extracellular to periplasm, no gene assigned.
- 4-Aminobutanoate [periplasm] + H+ [periplasm] <=> 4-Aminobutanoate [cytosol] + H+ [cytosol]. Transport of 4-Aminobutyrate  via Proton Symport, Reversible, periplasmatic, no gene assigned.
- 4-Dehydroxytempol 1-O-Glucuronide [extracellular space] <=> 4-Dehydroxytempol 1-O-Glucuronide [periplasm]. 4-Dehydroxytempol 1-O-Glucuronide diffusion extracellular to periplasm, no gene assigned.
- 4-Dehydroxytempol 1-O-Glucuronide [periplasm] + H+ [periplasm] => 4-Dehydroxytempol 1-O-Glucuronide [cytosol] + H+ [cytosol]. Glucuronate transport in via proton symport 4-Dehydroxytempol 1-O-Glucuronide, periplasmatic, no gene assigned.
- 4-Dehydroxytempol [cytosol] => 4-Dehydroxytempol [periplasm]. beta-glucuronidase reaction product export 4-Dehydroxytempol, periplasmatic, no gene assigned.
- 4-Dehydroxytempol [extracellular space] <=> 4-Dehydroxytempol [periplasm]. 4-Dehydroxytempol diffusion extracellular to periplasm, no gene assigned.
- 4-OH-midazolam-glucuronide [extracellular space] <=> 4-OH-midazolam-glucuronide [periplasm]. 4-OH-midazolam-glucuronide diffusion extracellular to periplasm, no gene assigned.
- 4-OH-midazolam-glucuronide [periplasm] + H+ [periplasm] => 4-OH-midazolam-glucuronide [cytosol] + H+ [cytosol]. Glucuronate transport in via proton symport 4-OH-midazolam-glucuronide, periplasmatic, no gene assigned.
- (4-hydroxyphenyl)acetaldehyde [extracellular space] <=> (4-hydroxyphenyl)acetaldehyde [periplasm]. (4-hydroxyphenyl)acetaldehyde diffusion extracellular to periplasm, no gene assigned.
- (4-hydroxyphenyl)acetaldehyde [periplasm] + H+ [periplasm] <=> (4-hydroxyphenyl)acetaldehyde [cytosol] + H+ [cytosol]. (4-hydroxyphenyl)acetaldehyde transport in via proton symport reversible, periplasmatic, no gene assigned.
- 4-OH-midazolam [cytosol] => 4-OH-midazolam [periplasm]. beta-glucuronidase reaction product export 4-OH-midazolam, periplasmatic, no gene assigned.
- 4-OH-midazolam [extracellular space] <=> 4-OH-midazolam [periplasm]. 4-OH-midazolam diffusion extracellular to periplasm, no gene assigned.
- 4-Hydroxydiclofenac Glucuronide [extracellular space] <=> 4-Hydroxydiclofenac Glucuronide [periplasm]. 4-Hydroxydiclofenac Glucuronide diffusion extracellular to periplasm, no gene assigned.
- 4-Hydroxydiclofenac Glucuronide [periplasm] + H+ [periplasm] => 4-Hydroxydiclofenac Glucuronide [cytosol] + H+ [cytosol]. Glucuronate transport in via proton symport 4-Hydroxydiclofenac Glucuronide, periplasmatic, no gene assigned.
- 4-Hydroxydiclofenac [cytosol] => 4-Hydroxydiclofenac [periplasm]. beta-glucuronidase reaction product export 4-Hydroxydiclofenac, periplasmatic, no gene assigned.
- 4-Hydroxydiclofenac [extracellular space] <=> 4-Hydroxydiclofenac [periplasm]. 4-Hydroxydiclofenac diffusion extracellular to periplasm, no gene assigned.
- 4-Hydroxybenzyl Ketoprofen Glucuronide [extracellular space] <=> 4-Hydroxybenzyl Ketoprofen Glucuronide [periplasm]. 4-Hydroxybenzyl Ketoprofen Glucuronide diffusion extracellular to periplasm, no gene assigned.
- 4-Hydroxybenzyl Ketoprofen Glucuronide [periplasm] + H+ [periplasm] => 4-Hydroxybenzyl Ketoprofen Glucuronide [cytosol] + H+ [cytosol]. Glucuronate transport in via proton symport 4-Hydroxybenzyl Ketoprofen Glucuronide, periplasmatic, no gene assigned.
- 4-Hydroxybenzyl Ketoprofen [cytosol] => 4-Hydroxybenzyl Ketoprofen [periplasm]. beta-glucuronidase reaction product export 4-Hydroxybenzyl Ketoprofen, periplasmatic, no gene assigned.
- 4-Hydroxybenzyl Ketoprofen [extracellular space] <=> 4-Hydroxybenzyl Ketoprofen [periplasm]. 4-Hydroxybenzyl Ketoprofen diffusion extracellular to periplasm, no gene assigned.
- 4-Hydroxy Levamisole Glucuronide [extracellular space] <=> 4-Hydroxy Levamisole Glucuronide [periplasm]. 4-Hydroxy Levamisole Glucuronide diffusion extracellular to periplasm, no gene assigned.
- 4-Hydroxy Levamisole Glucuronide [periplasm] + H+ [periplasm] => 4-Hydroxy Levamisole Glucuronide [cytosol] + H+ [cytosol]. Glucuronate transport in via proton symport 4-Hydroxy Levamisole Glucuronide, periplasmatic, no gene assigned.
- 4-Hydroxy Levamisole (M1) [cytosol] => 4-Hydroxy Levamisole (M1) [periplasm]. beta-glucuronidase reaction product export 4-Hydroxy Levamisole (M1), periplasmatic, no gene assigned.
- 4-Hydroxy Levamisole (M1) [extracellular space] <=> 4-Hydroxy Levamisole (M1) [periplasm]. 4-Hydroxy Levamisole (M1) diffusion extracellular to periplasm, no gene assigned.
- 4-Hydroxymethamphetamine Glucuronide [extracellular space] <=> 4-Hydroxymethamphetamine Glucuronide [periplasm]. 4-Hydroxymethamphetamine Glucuronide diffusion extracellular to periplasm, no gene assigned.
- 4-Hydroxymethamphetamine Glucuronide [periplasm] + H+ [periplasm] => 4-Hydroxymethamphetamine Glucuronide [cytosol] + H+ [cytosol]. Glucuronate transport in via proton symport 4-Hydroxymethamphetamine Glucuronide, periplasmatic, no gene assigned.
- 4-Hydroxymethamphetamine [cytosol] => 4-Hydroxymethamphetamine [periplasm]. beta-glucuronidase reaction product export 4-Hydroxymethamphetamine, periplasmatic, no gene assigned.
- 4-Hydroxymethamphetamine [extracellular space] <=> 4-Hydroxymethamphetamine [periplasm]. 4-Hydroxymethamphetamine diffusion extracellular to periplasm, no gene assigned.
- 4-Hydroxypropranolol Glucuronide [extracellular space] <=> 4-Hydroxypropranolol Glucuronide [periplasm]. 4-Hydroxypropranolol Glucuronide diffusion extracellular to periplasm, no gene assigned.
- 4-Hydroxypropranolol Glucuronide [periplasm] + H+ [periplasm] => 4-Hydroxypropranolol Glucuronide [cytosol] + H+ [cytosol]. Glucuronate transport in via proton symport 4-Hydroxypropranolol Glucuronide, periplasmatic, no gene assigned.
- 4-Hydroxypropanolol [cytosol] => 4-Hydroxypropanolol [periplasm]. beta-glucuronidase reaction product export 4-Hydroxypropanolol, periplasmatic, no gene assigned.
- 4-Hydroxypropanolol [extracellular space] <=> 4-Hydroxypropanolol [periplasm]. 4-Hydroxypropanolol diffusion extracellular to periplasm, no gene assigned.
- 4-Hydroxy Triazolam Glucuronide [extracellular space] <=> 4-Hydroxy Triazolam Glucuronide [periplasm]. 4-Hydroxy Triazolam Glucuronide diffusion extracellular to periplasm, no gene assigned.
- 4-Hydroxy Triazolam Glucuronide [periplasm] + H+ [periplasm] => 4-Hydroxy Triazolam Glucuronide [cytosol] + H+ [cytosol]. Glucuronate transport in via proton symport 4-Hydroxy Triazolam Glucuronide, periplasmatic, no gene assigned.
- 4-Hydroxytriazolam [cytosol] => 4-Hydroxytriazolam [periplasm]. beta-glucuronidase reaction product export 4-Hydroxytriazolam, periplasmatic, no gene assigned.
- 4-Hydroxytriazolam [extracellular space] <=> 4-Hydroxytriazolam [periplasm]. 4-Hydroxytriazolam diffusion extracellular to periplasm, no gene assigned.
- 4-Hydroxyvoriconazole Glucuronide [extracellular space] <=> 4-Hydroxyvoriconazole Glucuronide [periplasm]. 4-Hydroxyvoriconazole Glucuronide diffusion extracellular to periplasm, no gene assigned.
- 4-Hydroxyvoriconazole Glucuronide [periplasm] + H+ [periplasm] => 4-Hydroxyvoriconazole Glucuronide [cytosol] + H+ [cytosol]. Glucuronate transport in via proton symport 4-Hydroxyvoriconazole Glucuronide, periplasmatic, no gene assigned.
- 4-Hydroxyvoriconazole [cytosol] => 4-Hydroxyvoriconazole [periplasm]. beta-glucuronidase reaction product export 4-Hydroxyvoriconazole, periplasmatic, no gene assigned.
- 4-Hydroxyvoriconazole [extracellular space] <=> 4-Hydroxyvoriconazole [periplasm]. 4-Hydroxyvoriconazole diffusion extracellular to periplasm, no gene assigned.
- 5-Fluorouracil [extracellular space] <=> 5-Fluorouracil [periplasm]. 5-Fluorouracil diffusion extracellular to periplasm, no gene assigned.
- 5-Fluorouracil [periplasm] <=> 5-Fluorouracil [cytosol]. 5-Fluorouracil transport via Faciliated Diffusion, periplasmatic, no gene assigned.
- 5-hydroxy-fluvastatin-glucuronide [extracellular space] <=> 5-hydroxy-fluvastatin-glucuronide [periplasm]. 5-hydroxy-fluvastatin-glucuronide diffusion extracellular to periplasm, no gene assigned.
- 5-hydroxy-fluvastatin-glucuronide [periplasm] + H+ [periplasm] => 5-hydroxy-fluvastatin-glucuronide [cytosol] + H+ [cytosol]. Glucuronate transport in via proton symport 5-hydroxy-fluvastatin-glucuronide, periplasmatic, no gene assigned.
- 5-hydroxy-fluvastatin [cytosol] => 5-hydroxy-fluvastatin [periplasm]. beta-glucuronidase reaction product export 5-hydroxy-fluvastatin, periplasmatic, no gene assigned.
- 5-hydroxy-fluvastatin [extracellular space] <=> 5-hydroxy-fluvastatin [periplasm]. 5-hydroxy-fluvastatin diffusion extracellular to periplasm, no gene assigned.
- 5-Hydroxy-Sulfapyridine-O-Glucuronide [extracellular space] <=> 5-Hydroxy-Sulfapyridine-O-Glucuronide [periplasm]. 5-Hydroxy-Sulfapyridine-O-Glucuronide diffusion extracellular to periplasm, no gene assigned.
- 5-Hydroxy-Sulfapyridine-O-Glucuronide [periplasm] + H+ [periplasm] => 5-Hydroxy-Sulfapyridine-O-Glucuronide [cytosol] + H+ [cytosol]. Glucuronate transport in via proton symport 5-Hydroxy-Sulfapyridine-O-Glucuronide, periplasmatic, no gene assigned.
- 5-Hydroxy-Sulfapyridine [cytosol] => 5-Hydroxy-Sulfapyridine [periplasm]. beta-glucuronidase reaction product export 5-Hydroxy-Sulfapyridine, periplasmatic, no gene assigned.
- 5-Hydroxy-Sulfapyridine [extracellular space] <=> 5-Hydroxy-Sulfapyridine [periplasm]. 5-Hydroxy-Sulfapyridine diffusion extracellular to periplasm, no gene assigned.
- 6-beta-OH-gliclazide-glucuronide [extracellular space] <=> 6-beta-OH-gliclazide-glucuronide [periplasm]. 6-beta-OH-gliclazide-glucuronide diffusion extracellular to periplasm, no gene assigned.
- 6-beta-OH-gliclazide-glucuronide [periplasm] + H+ [periplasm] => 6-beta-OH-gliclazide-glucuronide [cytosol] + H+ [cytosol]. Glucuronate transport in via proton symport 6-beta-OH-gliclazide-glucuronide, periplasmatic, no gene assigned.
- 6-beta-OH-gliclazide [cytosol] => 6-beta-OH-gliclazide [periplasm]. beta-glucuronidase reaction product export 6-beta-OH-gliclazide, periplasmatic, no gene assigned.
- 6-beta-OH-gliclazide [extracellular space] <=> 6-beta-OH-gliclazide [periplasm]. 6-beta-OH-gliclazide diffusion extracellular to periplasm, no gene assigned.
- 6-hydroxy-fluvastatin-glucuronide [extracellular space] <=> 6-hydroxy-fluvastatin-glucuronide [periplasm]. 6-hydroxy-fluvastatin-glucuronide diffusion extracellular to periplasm, no gene assigned.
- 6-hydroxy-fluvastatin-glucuronide [periplasm] + H+ [periplasm] => 6-hydroxy-fluvastatin-glucuronide [cytosol] + H+ [cytosol]. Glucuronate transport in via proton symport 6-hydroxy-fluvastatin-glucuronide, periplasmatic, no gene assigned.
- 6-hydroxy-fluvastatin [cytosol] => 6-hydroxy-fluvastatin [periplasm]. beta-glucuronidase reaction product export 6-hydroxy-fluvastatin, periplasmatic, no gene assigned.
- 6-hydroxy-fluvastatin [extracellular space] <=> 6-hydroxy-fluvastatin [periplasm]. 6-hydroxy-fluvastatin diffusion extracellular to periplasm, no gene assigned.
- 7-Aminoclonazepam [extracellular space] <=> 7-Aminoclonazepam [periplasm]. 7-Aminoclonazepam diffusion extracellular to periplasm, no gene assigned.
- 7-beta-OH-gliclazide-glucuronide [extracellular space] <=> 7-beta-OH-gliclazide-glucuronide [periplasm]. 7-beta-OH-gliclazide-glucuronide diffusion extracellular to periplasm, no gene assigned.
- 7-beta-OH-gliclazide-glucuronide [periplasm] + H+ [periplasm] => 7-beta-OH-gliclazide-glucuronide [cytosol] + H+ [cytosol]. Glucuronate transport in via proton symport (in),7-beta-OH-gliclazide-glucuronide, periplasmatic, no gene assigned.
- 7-beta-OH-gliclazide [cytosol] => 7-beta-OH-gliclazide [periplasm]. beta-glucuronidase reaction product export,7-beta-OH-gliclazide, periplasmatic, no gene assigned.
- 7-beta-OH-gliclazide [extracellular space] <=> 7-beta-OH-gliclazide [periplasm]. 7-beta-OH-gliclazide diffusion extracellular to periplasm, no gene assigned.
- 7-hydroxy-Efavirenz Glucuronide [extracellular space] <=> 7-hydroxy-Efavirenz Glucuronide [periplasm]. 7-hydroxy-Efavirenz Glucuronide diffusion extracellular to periplasm, no gene assigned.
- 7-hydroxy-Efavirenz Glucuronide [periplasm] + H+ [periplasm] => 7-hydroxy-Efavirenz Glucuronide [cytosol] + H+ [cytosol]. Glucuronate transport in via proton symport 7-hydroxy-Efavirenz Glucuronide, periplasmatic, no gene assigned.
- 7-hydroxy-Efavirenz [cytosol] => 7-hydroxy-Efavirenz [periplasm]. beta-glucuronidase reaction product export 7-hydroxy-Efavirenz, periplasmatic, no gene assigned.
- 7-hydroxy-Efavirenz [extracellular space] <=> 7-hydroxy-Efavirenz [periplasm]. 7-hydroxy-Efavirenz diffusion extracellular to periplasm, no gene assigned.
- 8,14-Dihydroxyefavirenz Glucuronide [extracellular space] <=> 8,14-Dihydroxyefavirenz Glucuronide [periplasm]. 8,14-Dihydroxyefavirenz Glucuronide diffusion extracellular to periplasm, no gene assigned.
- 8,14-Dihydroxyefavirenz Glucuronide [periplasm] + H+ [periplasm] => 8,14-Dihydroxyefavirenz Glucuronide [cytosol] + H+ [cytosol]. Glucuronate transport in via proton symport 8 14-Dihydroxyefavirenz Glucuronide, periplasmatic, no gene assigned.
- 8,14-Dihydroxyefavirenz [cytosol] => 8,14-Dihydroxyefavirenz [periplasm]. beta-glucuronidase reaction product export 8 14-Dihydroxyefavirenz, periplasmatic, no gene assigned.
- 8,14-Dihydroxyefavirenz [extracellular space] <=> 8,14-Dihydroxyefavirenz [periplasm]. 8,14-Dihydroxyefavirenz diffusion extracellular to periplasm, no gene assigned.
- 8-hydroxy-Efavirenz Glucuronide [extracellular space] <=> 8-hydroxy-Efavirenz Glucuronide [periplasm]. 8-hydroxy-Efavirenz Glucuronide diffusion extracellular to periplasm, no gene assigned.
- 8-hydroxy-Efavirenz Glucuronide [periplasm] + H+ [periplasm] => 8-hydroxy-Efavirenz Glucuronide [cytosol] + H+ [cytosol]. Glucuronate transport in via proton symport 8-hydroxy-Efavirenz Glucuronide, periplasmatic, no gene assigned.
- 8-hydroxy-Efavirenz [cytosol] => 8-hydroxy-Efavirenz [periplasm]. beta-glucuronidase reaction product export 8-hydroxy-Efavirenz, periplasmatic, no gene assigned.
- 8-hydroxy-Efavirenz [extracellular space] <=> 8-hydroxy-Efavirenz [periplasm]. 8-hydroxy-Efavirenz diffusion extracellular to periplasm, no gene assigned.
- Acetaldehyde [extracellular space] <=> Acetaldehyde [periplasm]. acetaldehyde diffusion extracellular to periplasm, no gene assigned.
- Acetaldehyde [periplasm] <=> Acetaldehyde [cytosol]. Acetaldehyde Reversible Transport, periplasmatic, no gene assigned.
- N-acetyl-D-glucosamine [extracellular space] <=> N-acetyl-D-glucosamine [periplasm]. N-acetyl-D-glucosamine diffusion extracellular to periplasm, no gene assigned.
- N-acetyl-D-glucosamine [periplasm] + H+ [periplasm] => N-acetyl-D-glucosamine [cytosol] + H+ [cytosol]. N-acetylglucosamine transport via proton symport irreversible, periplasmatic, no gene assigned.
- N-acetyl-D-glucosamine [periplasm] + Phosphoenolpyruvate [cytosol] => N-acetyl-D-glucosamine 6-phosphate(2-) [cytosol] + Pyruvate [cytosol]. N-Acetyl-D-glucosamine transport via PEP:Pyr PTS, periplasmatic, no gene assigned.
- H+ [periplasm] + Pyruvate [periplasm] <=> H+ [cytosol] + Pyruvate [cytosol]. Transport of Pyruvate Reversible via Proton Symport, periplasmatic, no gene assigned.
- Acetaminophen glucuronide [extracellular space] <=> Acetaminophen glucuronide [periplasm]. Acetaminophen glucuronide diffusion extracellular to periplasm, no gene assigned.
- Acetaminophen glucuronide [periplasm] + H+ [periplasm] => Acetaminophen glucuronide [cytosol] + H+ [cytosol]. Glucuronate transport in via proton symport Acetaminophen glucuronide, periplasmatic, no gene assigned.
- Acetaminophen Glucuronide [extracellular space] <=> Acetaminophen Glucuronide [periplasm]. Acetaminophen Glucuronide diffusion extracellular to periplasm, no gene assigned.
- Acetaminophen Glucuronide [periplasm] + H+ [periplasm] => Acetaminophen Glucuronide [cytosol] + H+ [cytosol]. Glucuronate transport in via proton symport Acetaminophen Glucuronide, periplasmatic, no gene assigned.
- acetaminophen/ paracetamol [cytosol] => acetaminophen/ paracetamol [periplasm]. beta-glucuronidase reaction product export Acetaminophen, periplasmatic, no gene assigned.
- acetaminophen/ paracetamol [extracellular space] <=> acetaminophen/ paracetamol [periplasm]. acetaminophen/ paracetamol diffusion extracellular to periplasm, no gene assigned.
- N-acetylneuraminate [extracellular space] <=> N-acetylneuraminate [periplasm]. N-acetylneuraminate diffusion extracellular to periplasm, no gene assigned.
- N-acetylneuraminate [periplasm] + ATP [cytosol] + H2O [cytosol] => N-acetylneuraminate [cytosol] + ADP [cytosol] + H+ [cytosol] + phosphate [cytosol]. N-acetylneuraminic acid uptake via ABC transporter, periplasmatic, no gene assigned.
- Acetyl 4-Aminobenzoylglycine Glucuronide [extracellular space] <=> Acetyl 4-Aminobenzoylglycine Glucuronide [periplasm]. Acetyl 4-Aminobenzoylglycine Glucuronide diffusion extracellular to periplasm, no gene assigned.
- Acetyl 4-Aminobenzoylglycine Glucuronide [periplasm] + H+ [periplasm] => Acetyl 4-Aminobenzoylglycine Glucuronide [cytosol] + H+ [cytosol]. Glucuronate transport in via proton symport Acetyl 4-Aminobenzoylglycine Glucuronide, periplasmatic, no gene assigned.
- Acetyl 4-Aminobenzoylglycine [cytosol] => Acetyl 4-Aminobenzoylglycine [periplasm]. beta-glucuronidase reaction product export Acetyl 4-Aminobenzoylglycine, periplasmatic, no gene assigned.
- Acetyl 4-Aminobenzoylglycine [extracellular space] <=> Acetyl 4-Aminobenzoylglycine [periplasm]. Acetyl 4-Aminobenzoylglycine diffusion extracellular to periplasm, no gene assigned.
- Acetate [extracellular space] <=> Acetate [periplasm]. acetate diffusion extracellular to periplasm, no gene assigned.
- Acetate [periplasm] <=> Acetate [cytosol]. acetate transporter, periplasmatic, no gene assigned.
- Adenine [extracellular space] <=> Adenine [periplasm]. Adenine diffusion extracellular to periplasm, no gene assigned.
- Adenosine [extracellular space] <=> Adenosine [periplasm]. Adenosine diffusion extracellular to periplasm, no gene assigned.